Pyrimidine metabolism in Fournierella massiliensis (metagenomic species pangenome msp_0350)
Subsystem of Gut microbiome atlas model msp_0350, a genome-scale metabolic model of Fournierella massiliensis (metagenomic species pangenome msp_0350). It holds 45 reactions.
The model file names no subsystems; reactions are grouped by the subsystem or pathway that their identifiers have in BiGG, VMH, KEGG or MetaCyc, so a group may be only a fragment of its pathway.

1. UDPglucose pyrophosphohydrolase, EC 3.6.1.8, 3.6.1.9, 3.6.1.45
   H2O + UDP-glucose -> Glucose-1-phosphate + UMP  (cytosol)

2. ATP:nucleoside-phosphate phosphotransferase, EC 2.7.4.4, 2.7.4.14, 2.7.4.22, 2.7.4.-
   ATP + UMP <-> ADP + UDP  (cytosol)

3. Uridine 5'-monophosphate phosphohydrolase, EC 3.1.3.5, 3.1.3.5
   H2O + UMP -> Phosphate + H+ + Uridine  (cytosol)

4. ATP:uridine 5'-phosphotransferase, EC 2.7.1.48
   ATP + Uridine -> ADP + UMP  (cytosol)

5. Orotidine-5'-phosphate carboxy-lyase, EC 4.1.1.23
   H+ + Orotidylic acid <-> CO2 + UMP  (cytosol)

6. UTP:uridine 5'-phosphotransferase, EC 2.7.1.48
   UTP + Uridine -> UDP + UMP  (cytosol)

7. GTP:uridine 5'-phosphotransferase, EC 2.7.1.48
   GTP + Uridine -> GDP + UMP  (cytosol)

8. ITP:uridine 5'-phosphotransferase, EC 2.7.1.48
   ITP + Uridine -> IDP + UMP  (cytosol)

9. Uridine:orthophosphate ribosyltransferase, EC 2.4.2.2, 2.4.2.3
   Phosphate + H+ + Uridine <-> Uracil + Ribose 1-phosphate  (cytosol)

10. UMP:pyrophosphate phosphoribosyltransferase, EC 2.4.2.9
   Uracil + PRPP -> PPi + UMP  (cytosol)

11. Uracil hydro-lyase (adding D-ribose 5-phosphate), EC 4.2.1.70
   Uracil + ribose-5-phosphate -> H2O + Pseudouridine 5'-phosphate  (cytosol)

12. deoxyuridine:orthophosphate 2-deoxy-D-ribosyltransferase, EC 2.4.2.1, 2.4.2.4, 2.4.2.23, 2.4.2.2
   Phosphate + H+ + Deoxyuridine <-> Uracil + deoxyribose-1-phosphate  (cytosol)

13. Thymidine:orthophosphate deoxyribosyltransferase, EC 2.4.2.4
   Phosphate + H+ + Thymidine <-> Thymine + deoxyribose-1-phosphate  (cytosol)

14. Cytidine:orthophosphate alpha-D-ribosyltransferase, EC 2.4.2.2
   Phosphate + H+ + Cytidine <-> Cytosine + Ribose 1-phosphate  (cytosol)

15. dGTP:uridine 5'-phosphotransferase, EC 2.7.1.48
   dGTP + Uridine -> UMP + dGDP  (cytosol)

16. dUTP:uridine 5'-phosphotransferase, EC 2.7.1.48
   Uridine + dUTP -> UMP + dUDP  (cytosol)

17. ATP:dTMP phosphotransferase, EC 2.7.4.4, 2.7.4.9
   ATP + dUMP <-> ADP + dUDP  (cytosol)

18. Cytidine-5'-monophosphate phosphohydrolase, EC 3.1.3.5, 3.1.3.5
   H2O + CMP -> Phosphate + H+ + Cytidine  (cytosol)

19. ATP:cytidine 5'-phosphotransferase, EC 2.7.1.48
   ATP + Cytidine -> ADP + CMP  (cytosol)

20. UTP:cytidine 5'-phosphotransferase, EC 2.7.1.48
   UTP + Cytidine -> UDP + CMP  (cytosol)

21. GTP:cytidine 5'-phosphotransferase, EC 2.7.1.48
   GTP + Cytidine -> GDP + CMP  (cytosol)

22. ITP:cytidine 5'-phosphotransferase, EC 2.7.1.48
   ITP + Cytidine -> CMP + IDP  (cytosol)

23. Cytidine aminohydrolase, EC 3.5.4.5
   H2O + H+ + Cytidine -> NH3 + Uridine  (cytosol)

24. dGTP:cytidine 5'-phosphotransferase, EC 2.7.1.48
   dGTP + Cytidine -> CMP + dGDP  (cytosol)

25. dUTP:cytidine 5'-phosphotransferase, EC 2.7.1.48
   dUTP + Cytidine -> CMP + dUDP  (cytosol)

26. ATP:CMP phosphotransferase, EC 2.7.4.14
   ATP + CMP <-> ADP + CDP  (cytosol)

27. UTP:ammonia ligase(ADP-forming), EC 6.3.4.2
   H2O + ATP + L-Glutamine + UTP -> ADP + Phosphate + L-Glutamate + CTP + 2 H+  (cytosol)

28. CTP pyrophosphohydrolase, EC 3.6.1.8
   H2O + CTP -> PPi + CMP  (cytosol)

29. Carbon-dioxide:L-glutamine amido-ligase (ADP-forming,, EC 6.3.5.5
   H2O + 2 ATP + L-Glutamine + H2CO3 -> 2 ADP + Phosphate + L-Glutamate + H+ + Carbamoylphosphate  (cytosol)

30. Carbamoyl-phosphate:L-aspartate carbamoyltransferase, EC 2.1.3.2
   L-Aspartate + Carbamoylphosphate -> Phosphate + 2 H+ + N-Carbamoyl-L-aspartate  (cytosol)

31. (S)-Dihydroorotate amidohydrolase, EC 3.5.2.3
   H2O + S-Dihydroorotate <-> H+ + N-Carbamoyl-L-aspartate  (cytosol)

32. Uridine triphosphate pyrophosphohydrolase, EC 3.6.1.8, 3.6.1.19
   H2O + UTP -> PPi + UMP  (cytosol)

33. (S)-Dihydroorotate:(acceptor) oxidoreductase, EC 1.3.1.14, 1.3.99.11, 1.3.3.2
   NADH + H+ + Orotate -> NAD + S-Dihydroorotate  (cytosol)

34. Orotidine-5'-phosphate:pyrophosphate phosphoribosyltransferase, EC 2.4.2.10
   PRPP + Orotate -> PPi + Orotidylic acid  (cytosol)

35. ATP:dTMP phosphotransferase, EC 2.7.4.12, 2.7.4.9
   ATP + dTMP <-> ADP + dTDP  (cytosol)

36. 5,6-Dihydrouracil amidohydrolase, EC 3.5.2.2
   H2O + Hydrouracil -> H+ + 3-Ureidopropanoate  (cytosol)

37. Deoxycytidine aminohydrolase, EC 3.5.4.14, 3.5.4.5
   H2O + H+ + Deoxycytidine -> NH3 + Deoxyuridine  (cytosol)

38. ATP:deoxyuridine 5'-phosphotransferase, EC 2.7.1.21
   ATP + Deoxyuridine -> ADP + dUMP  (cytosol)

39. 5'-nucleotidase (dUMP), EC 3.1.3.5, 3.1.3.5
   H2O + dUMP -> Phosphate + H+ + Deoxyuridine  (cytosol)

40. 5,6-Dihydrothymine amidohydrolase, EC 3.5.2.2
   H2O + Dihydrothymine -> H+ + 3-Ureidoisobutyrate  (cytosol)

41. ATP:pseudouridine 5'-phosphotransferase, EC 2.7.1.83
   ATP + Pseudouridine -> ADP + Pseudouridine 5'-phosphate  (cytosol)

42. Ribonucleotide reductase: UTP, EC 1.17.4.2
   UTP + trdrd -> H2O + dUTP + trdox  (cytosol)

43. dUTP nucleotidohydrolase, EC 3.6.1.19, 3.6.1.23
   H2O + dUTP -> PPi + dUMP  (cytosol)

44. TRDR, EC 1.6.4.5, 1.8.1.9
   NADP + trdrd -> NADPH + H+ + trdox  (cytosol)

45. 2'-Deoxyuridine 5'-diphosphate:oxidized-thioredoxin, EC 1.17.4.1
   UDP + trdrd -> H2O + dUDP + trdox  (cytosol)